# Polyketide sugar unit biosynthesis - Hymenobacter sp. DG25B
KEGG pathway hyd00523
Organism: Hymenobacter sp. DG25B (Prokaryotes > Bacteria > Bacteroidota > Hymenobacter)
The steps and any description are KEGG's general ones. This genome's genes are matched to them by orthology.
Class: Metabolism > Metabolism of terpenoids and polyketides

[dTDP-L-Rha biosynthesis, Glc-1P => dTDP-L-Rha (module M00793, complete in this genome)]
Step 1: D-Glucose 1-phosphate => dTDP-glucose. dTTP + D-Glucose 1-phosphate <=> Diphosphate + dTDP-glucose (R02328, EC 2.7.7.24). Catalysed by glucose-1-phosphate thymidylyltransferase: PK28_02520, PK28_03195, PK28_16200.
Step 2: dTDP-glucose => dTDP-4-oxo-6-deoxy-D-glucose. dTDP-glucose <=> dTDP-4-oxo-6-deoxy-D-glucose + H2O (R06513, EC 4.2.1.46). Catalysed by dTDP-glucose 4,6-dehydratase: PK28_02510, PK28_05760.
Step 3: dTDP-4-oxo-6-deoxy-D-glucose <=> dTDP-4-dehydro-beta-L-rhamnose (R06514, EC 5.1.3.13). Catalysed by dTDP-4-dehydrorhamnose 3,5-epimerase: PK28_07675, PK28_16535.
Step 4: dTDP-4-dehydro-beta-L-rhamnose => dTDP-L-rhamnose. dTDP-L-rhamnose + NADP+ <=> dTDP-4-dehydro-beta-L-rhamnose + NADPH + H+ (R02777, EC 1.1.1.133). Catalysed by dTDP-4-dehydrorhamnose reductase: PK28_05210, PK28_14865.

[Compounds on the reference map, across all species]
D-Glucose 1-phosphate; dTDP-4-dehydro-beta-L-rhamnose; dTDP-glucose; dTDP-6-deoxy-beta-L-talose; dTDP-L-rhamnose; dTDP-4-amino-4,6-dideoxy-D-glucose; dTDP-D-glucuronate; dTDP-3,4-dioxo-2,6-dideoxy-D-glucose; dTDP-D-fucose; dTDP-4-dimethylamino-4,6-dideoxy-5-C-methyl-D-allose; dTDP-4-oxo-5-C-methyl-L-rhamnose; dTDP-4-amino-4,6-dideoxy-5-C-methyl-D-allose; dTDP-4-oxo-6-deoxy-D-glucose; dTDP-3-oxo-6-deoxy-D-glucose; dTDP-3-oxo-4,6-dideoxy-D-glucose; dTDP-3-amino-3,4,6-trideoxy-D-glucose; dTDP-D-desosamine; dTDP-6-deoxy-D-allose; dTDP-3-methyl-4-oxo-2,6-dideoxy-L-allose; dTDP-L-mycarose; Maltol; dTDP-L-megosamine; dTDP-L-olivose; dTDP-L-oleandrose; dTDP-4-oxo-2,6-dideoxy-D-glucose; dTDP-3-amino-3,6-dideoxy-D-glucose; dTDP-4-oxo-6-deoxy-D-allose; dTDP-4-oxo-2,6-dideoxy-L-mannose; dTDP-4-oxo-2,6-dideoxy-D-allose; dTDP-D-mycaminose; dTDP-3-amino-2,3,6-trideoxy-4-keto-D-glucose; dTDP-5-dimethyl-L-lyxose; dTDP-3-oxo-2,6-dideoxy-D-glucose; dTDP-2,6-dideoxy-D-kanosamine; dTDP-D-angolosamine; dTDP-4-oxo-2,3,6-trideoxy-D-glucose; dTDP-4-amino-2,3,4,6-tetradeoxy-D-glucose; dTDP-D-forosamine; dTDP-3-methyl-4-oxo-2,6-dideoxy-D-glucose; dTDP-3-amino-3,6-dideoxy-alpha-D-galactopyranose; dTDP-3-dimethylamino-3,6-dideoxy-alpha-D-galactopyranose; dTDP-3-dehydro-6-deoxy-alpha-D-galactopyranose; dTDP-3-acetamido-3,6-dideoxy-alpha-D-galactopyranose; dTDP-alpha-D-fucofuranose; dTDP-3-O-methyl-4-oxo-2,6-dideoxy-L-mannose; dTDP-3-N,N-dimethylamino-2,3,6-trideoxy-4-keto-D-glucose; dTDP-3-N,N-dimethylamino-4-oxo-2,3,6-trideoxy-L-allose; dTDP-4-hydroxyamino-4,6-dideoxy-alpha-D-glucose; dTDP-4-deoxy-4-thio-alpha-D-digitoxose; dTDP-3-O-methyl-beta-L-rhamnose; dTDP-4-oxo-alpha-D-xylose; dTDP-4-oxo-2-deoxy-alpha-D-pentos-2-ene; dTDP-4-oxo-2-deoxy-beta-L-xylose; dTDP-4-amino-2,4-dideoxy-beta-L-xylose; dTDP-4-methylamino-2,4-dideoxy-beta-L-xylose; dTDP-4-ethylamino-3-O-methyl-2,4-dideoxy-L-threo-pentopyranose; dTDP-3-methyl-4-oxo-alpha-D-ribopyranose; dTDP-madurosamine

[Modules complete in this genome]
- dTDP-L-Rha biosynthesis, Glc-1P => dTDP-L-Rha (M00793)

[Related pathways]
- Novobiocin biosynthesis; Amino sugar and nucleotide sugar metabolism; Streptomycin biosynthesis
